Fatty Acid Degradation in Limosilactobacillus reuteri
Subsystem of Lactobacillus reuteri strain CECT8605 (Tjmoutinho/Lactobacillus), a genome-scale metabolic model of Limosilactobacillus reuteri. It holds 3 reactions and 5 genes.
The model file names no subsystems; reactions are grouped by the subsystem or pathway that their identifiers have in BiGG, VMH, KEGG or MetaCyc, so a group may be only a fragment of its pathway.

- NAD + (S)-3-Hydroxybutyryl-CoA ⇌ NADH + H+ + Acetoacetyl-CoA in the cytosol. (S)-3-Hydroxybutanoyl-CoA:NAD+ oxidoreductase (EC 1.1.1.211, 1.1.1.35), encoded by 1598_._288_._peg_._137 or 1598_._288_._peg_._137.
- 2 Acetyl-CoA ⇌ CoA + Acetoacetyl-CoA in the cytosol. Acetyl-CoA:acetyl-CoA C-acetyltransferase (EC 2.3.1.9), encoded by 1598_._288_._peg_._81 or 1598_._288_._peg_._81.
- NAD + 1-Alcohol ⇌ NADH + H+ + RCHO in the cytosol. primary_alcohol:NAD+ oxidoreductase (EC 1.1.1.1, 1.1.1.71), encoded by 1598_._288_._peg_._1583 or 1598_._288_._peg_._1632 or 1598_._288_._peg_._412.